Transport, extracellular in an organism or community that the file does not name (part 17 of 17)
Subsystem of bigg_universe (cdanielmachado/carveme), a genome-scale metabolic model of an organism or community that the file does not name. It holds 2866 reactions.
The model file names no subsystems; reactions are grouped by the subsystem or pathway that their identifiers have in BiGG, VMH, KEGG or MetaCyc, so a group may be only a fragment of its pathway.

2861. Transport of W-Hydroxyl Arachidonic Acid, Active Transport (WHARACHDt)
   ATP [cytosol] + H2O [cytosol] + W-hydroxyl arachidonic acid [cytosol] <-> ADP [cytosol] + H+ [cytosol] + Phosphate [cytosol] + W-hydroxyl arachidonic acid [extracellular space]

2862. Organic anion transporter 5 Utilized transport (r2346)
   W-hydroxyl arachidonic acid [extracellular space] <-> W-hydroxyl arachidonic acid [cytosol]
   MetaNetX MNXR106235

2863. ATP-binding Cassette (ABC) TCDB:3.A.1.211.1 (r1528)
   ATP [cytosol] + Dodecanoate (n-C12:0) [cytosol] + H2O [cytosol] <-> ADP [cytosol] + Dodecanoate (n-C12:0) [extracellular space] + H+ [cytosol] + Phosphate [cytosol]
   MetaNetX MNXR105499

2864. Proposed Fatty Acid Transporter (FAT) TCDB:4.C.1.1.5 (r2444)
   Dodecanoate (n-C12:0) [extracellular space] <-> Dodecanoate (n-C12:0) [cytosol]
   MetaNetX MNXR97211

2865. Zinc (Zn2+)-Iron (Fe2+) Permease (ZIP), TCDB:2.A.55.2.3 (r2073)
   Zinc [extracellular space] + H+ [extracellular space] <-> Zinc [cytosol] + H+ [cytosol]
   MetaNetX MNXR105981

2866. Cation Diffusion Facilitator (CDF) TCDB:2.A.4.2.3 (r2465)
   Zinc [cytosol] <-> Zinc [extracellular space]
   Rhea 29351, 29352; MetaNetX MNXR105280